beta-alanine biosynthesis I in Serinicoccus marinus
Subsystem of Serinicoccus-marinus (paromita98/RECONSTRUCTION-OF-GENOME-SCALE-METABOLIC-MODEL), a genome-scale metabolic model of Serinicoccus marinus. It holds 3 reactions and 6 genes.

reaction | equation | compartment | EC | gene rule | PMID
Tryptamine:oxygen oxidoreductase(deaminating)(flavin-containing) | H2O + O2 + Tryptamine => H2O2 + NH3 + Indoleacetaldehyde | cytosol | 1.4.3.4, 1.4.3.9 | - | -
p-cumic alcohol:NAD+ oxidoreductase | H2O + Betaine aldehyde + NAD => 2 H+ + NADH + BET | cytosol | 1.2.1.8 | NZ_CP043808_1_1169352_1170788 or NZ_CP043808_1_1170896_1172533 or NZ_CP043808_1_118565_117198 or NZ_CP043808_1_1233613_1234986 or NZ_CP043808_1_1243230_1244666 or NZ_CP043808_1_286473_287990 | -
p-Cumic alcohol:NADP+ oxidoreductase | H2O + Betaine aldehyde + NADP <=> 2 H+ + NADPH + BET | cytosol | 1.2.1.8 | NZ_CP043808_1_1169352_1170788 or NZ_CP043808_1_1170896_1172533 or NZ_CP043808_1_118565_117198 or NZ_CP043808_1_1233613_1234986 or NZ_CP043808_1_1243230_1244666 or NZ_CP043808_1_286473_287990 | -